Phosphatidylcholine Biosynthesis PC(18:0/18:2(9Z,12Z)) (SMP0070120, PW071136)

Organism: Mus musculus
Category: Metabolite Pathway / Metabolic

Summary:
Phosphatidylcholines (PC) are a class of phospholipids that incorporate a phosphocholine headgroup into a diacylglycerol backbone. They are the most abundant phospholipid in eukaryotic cell membranes and has both structural and signalling roles. In eukaryotes, there exist two phosphatidylcholine biosynthesis pathways: the Kennedy pathway and the methylation pathway. The Kennedy pathway begins with the direct phosphorylation of free choline into phosphocholine followed by conversion into CDP-choline and subsequently phosphatidylcholine. It is the major synthesis route in animals. The methylation pathway involves the 3 successive methylations of phosphatidylethanolamine to form phosphatidylcholine. The first reaction of the Kennedy pathway involves the cytosol-localized enzyme choline/ethanolamine kinase catalyzing the conversion of choline into phosphocholine. Second, choline-phosphate cytidylyltransferase, localized to the endoplasmic reticulum membrane, catalyzes the conversion of phosphocholine to CDP-choline. Last, choline/ethanolaminephosphotransferase catalyzes phosphatidylcholine biosynthesis from CDP-choline. It requires either magnesium or manganese ions as cofactors. A parallel Kennedy pathway forms phosphatidylethanolamine from ethanolamine - the only difference being a different enzyme, ethanolamine-phosphate cytidylyltransferase, catalyzing the second step. Phosphatidylethanolamine is also synthesized from phosphatidylserine in the mitochondrial membrane by phosphatidylserine decarboxylase. Phosphatidylethanolamine funnels into the methylation pathway in which phosphatidylethanolamine N-methyltransferase (PEMT) then catalyzes three sequential N-methylation steps to convert phosphatidylethanolamine to phosphatidylcholine. PEMT uses S-adenosyl-L-methionine as a methyl donor.

Proteins:
Choline-phosphate cytidylyltransferase A (Pcyt1a, P49586); Ethanolamine-phosphate cytidylyltransferase (Pcyt2, Q922E4); Choline kinase alpha (Chka, O54804); Choline/ethanolaminephosphotransferase 1 (Cept1, Q8BGS7); Phosphatidylethanolamine N-methyltransferase (Pemt, Q61907); Phosphatidylserine decarboxylase proenzyme, mitochondrial (Pisd, Q8BSF4)

Metabolites:
Adenosine diphosphate; Adenosine triphosphate; CDP-Choline; CDP-Ethanolamine; Carbon dioxide; Choline; Cytidine monophosphate; Cytidine triphosphate; DG(18:0/18:2(9Z,12Z)/0:0); Ethanolamine; Hydrogen Ion; O-Phosphoethanolamine; PC(18:0/18:2(9Z,12Z)); PE(18:0/18:2(9Z,12Z)); PE-NMe(18:0/18:2(9Z,12Z)); PE-NMe2(18:0/18:2(9Z,12Z)); PS(18:0/18:2(9Z,12Z)); Phosphorylcholine; Pyrophosphate; S-Adenosylhomocysteine; S-Adenosylmethionine

Reactions:
1. PS(18:0/18:2(9Z,12Z)) => Carbon dioxide + PE(18:0/18:2(9Z,12Z)); enzyme: Phosphatidylserine decarboxylase proenzyme, mitochondrial (Pisd)
2. Transport: PE(18:0/18:2(9Z,12Z)) [Endoplasmic Reticulum Membrane] => PE(18:0/18:2(9Z,12Z)) [Mitochondrial membrane]
3. Transport: PE(18:0/18:2(9Z,12Z)) [Mitochondrial Inner Membrane] => PE(18:0/18:2(9Z,12Z)) [Mitochondrial membrane]
4. PE(18:0/18:2(9Z,12Z)) + S-Adenosylmethionine => S-Adenosylhomocysteine + PE-NMe(18:0/18:2(9Z,12Z)); enzyme: Phosphatidylethanolamine N-methyltransferase (Pemt)
5. PE-NMe(18:0/18:2(9Z,12Z)) + S-Adenosylmethionine => S-Adenosylhomocysteine + PE-NMe2(18:0/18:2(9Z,12Z)); enzyme: Phosphatidylethanolamine N-methyltransferase (Pemt); EC 2.1.1.71
6. PE-NMe2(18:0/18:2(9Z,12Z)) + S-Adenosylmethionine => S-Adenosylhomocysteine + PC(18:0/18:2(9Z,12Z)); enzyme: Phosphatidylethanolamine N-methyltransferase (Pemt); EC 2.1.1.71
7. Transport: PC(18:0/18:2(9Z,12Z)) [Endoplasmic Reticulum Membrane] => PC(18:0/18:2(9Z,12Z)) [Mitochondrial membrane]
8. Ethanolamine + Adenosine triphosphate => Adenosine diphosphate + Hydrogen Ion + O-Phosphoethanolamine; enzyme: Choline kinase alpha (Chka); EC 2.7.1.82
9. Cytidine triphosphate + O-Phosphoethanolamine => CDP-Ethanolamine + Pyrophosphate; enzyme: Ethanolamine-phosphate cytidylyltransferase (Pcyt2); EC 2.7.7.14
10. DG(18:0/18:2(9Z,12Z)/0:0) + CDP-Ethanolamine => Cytidine monophosphate + PE(18:0/18:2(9Z,12Z)); enzyme: Choline/ethanolaminephosphotransferase 1 (Cept1)
11. Choline + Adenosine triphosphate => Adenosine diphosphate + Phosphorylcholine; enzyme: Choline kinase alpha (Chka)
12. Cytidine triphosphate + Phosphorylcholine => CDP-Choline + Pyrophosphate; enzyme: Choline-phosphate cytidylyltransferase A (Pcyt1a); EC 2.7.7.15
13. DG(18:0/18:2(9Z,12Z)/0:0) + CDP-Choline => Cytidine monophosphate + PC(18:0/18:2(9Z,12Z)) + Hydrogen Ion; enzyme: Choline/ethanolaminephosphotransferase 1 (Cept1)

References:
PMID 15489334, PMID 21183079, PMID 19468303, PMID 15161093, PMID 12693553